One subsystem of KBase model GCF_000376645.1, a genome-scale metabolic model of Mannheimia haemolytica M42548: 11 reactions and 14 genes.
The model file names no subsystems; reactions are grouped by the subsystem or pathway that their identifiers have in BiGG, VMH, KEGG or MetaCyc, so a group may be only a fragment of its pathway.

- L-Alanine + Glyoxalate ⇌ Pyruvate + Glycine in the cytosol. L-Alanine:glyoxylate aminotransferase (EC 2.6.1.44), encoded by MHH_RS25465. KEGG R00369.
- 2 H2O + NAD + 1-Pyrroline-5-carboxylate ⇌ NADH + L-Glutamate + H+ in the cytosol. (S)-1-pyrroline-5-carboxylate:NAD+ oxidoreductase (EC 1.5.1.12), encoded by MHH_RS17970. KEGG R00707.
- L-Glutamine + D-fructose-6-phosphate ⇌ L-Glutamate + D-Glucosamine phosphate in the cytosol. L-glutamine:D-fructose-6-phosphate isomerase (deaminating) (EC 2.6.1.16), encoded by MHH_RS17505. KEGG R00768.
- ATP + NH3 + L-Glutamate → ADP + Phosphate + L-Glutamine + H+ in the cytosol. L-Glutamate:ammonia ligase (ADP-forming) (EC 6.3.1.2), encoded by MHH_RS15540. KEGG R00253.
- H2O + NADP + L-Glutamate ⇌ NADPH + NH3 + 2-Oxoglutarate + H+ in the cytosol. L-Glutamate:NADP+ oxidoreductase (deaminating) (EC 1.4.1.3, 1.4.1.4), encoded by MHH_RS24045. KEGG R00248.
- 2-Oxoglutarate + L-Aspartate ⇌ L-Glutamate + Oxaloacetate in the cytosol. L-Aspartate:2-oxoglutarate aminotransferase (EC 2.6.1.1), encoded by MHH_RS26720 and MHH_RS23555. KEGG R00355.
- L-Argininosuccinate ⇌ L-Arginine + Fumarate in the cytosol. 2-(Nomega-L-arginino)succinate arginine-lyase (fumarate-forming) (EC 4.3.2.1), encoded by MHH_RS13920. KEGG R01086.
- L-Aspartate ⇌ NH3 + Fumarate in the cytosol. L-Aspartate ammonia-lyase (EC 3.5.1.38, 4.3.1.1), encoded by MHH_RS27410. KEGG R00490.
- ATP + NH3 + L-Aspartate → PPi + AMP + 2 H+ + L-Asparagine in the cytosol. L-Aspartate:ammonia ligase (AMP-forming) (EC 6.3.1.1, 6.3.5.4), encoded by MHH_RS16700. KEGG R00483.
- H2O + L-Asparagine → NH3 + L-Aspartate in the cytosol. L-Asparagine amidohydrolase (EC 3.5.1.1, 3.5.1.38), encoded by MHH_RS14000 and MHH_RS16950 and MHH_RS23940. KEGG R00485.
- ATP + L-Aspartate + Citrulline ⇌ PPi + AMP + 2 H+ + L-Argininosuccinate in the cytosol. L-Citrulline:L-aspartate ligase (AMP-forming) (EC 6.3.4.5), encoded by MHH_RS25105. KEGG R01954.

Genes: MHH_RS13920, MHH_RS16700, MHH_RS25465, MHH_RS17505, MHH_RS17970, MHH_RS15540, MHH_RS24045, MHH_RS26720, MHH_RS23555, MHH_RS25105, MHH_RS14000, MHH_RS16950, MHH_RS23940, MHH_RS27410

Subsystem: Alanine, aspartate and glutamate metabolism